Cardiolipin Biosynthesis CL(10:0/14:1(11Z)/23:1(11Z)/25:1(11Z)) (SMP0003700, PW004498)

Organism: Saccharomyces cerevisiae
Category: Metabolite Pathway / Metabolic

Description
The biosynthesis of cardiolipin (CL) begins in the endoplasmic reticulum. Glycerone phosphate interacts with an NADPH resulting in the release of NADP and glycerol 3-phosphate. Glycerol 3-phosphate reacts with glycerol-3-phosphate O-acyltransferase resulting in the release of 1-acyl-sn-glycerol 3-phosphate (lysophosphatidic acid or LysoPA). The resulting compound reacts with an acyl-CoA via lysophosphatidate acyltransferase, resulting in the release of a phosphatidic acid (PA or 1,2-diacyl-sn-glycerol 3-phosphate). Phosphatidic acid is transported to the mitochondrial outer membrane. Once in, it gets transported into the mitochondrial inner membrane. The phosphatidic acid reacts with cytidine triphosphate through a phosphatidate cytidyltransferase resulting in the release of a CDP-diacylglycerol (CDP-DG). The resulting compound reacts with a glycerol 3-phosphate through a CDP-diacylglycerol-glycerol-3-phosphate 3-phosphatidyltransferase resulting in the release of cytidine monophosphate and phosphatidylglycerophosphate (PGP). PGP reacts with phosphatidylglycerophosphatase GEP4 resulting in the release of phosphatidylglycerol (PG). PG reacts with a CDP-DG through a cardiolipin synthase resulting in the release of CL and cytidine monophosphate. Cardiolipin remodelling begins with the removal of an acyl chain to form 1-monolysocardiolipin (1-MLCL) via the lipase Cld1p. This is followed by the enzyme Taz1p transferring an acyl chain from a phospholipid (e.g. phosphatidylcholine) to reform cardiolipin.

Proteins
Glycerol-3-phosphate O-acyltransferase 2 (GPT2, P36148); Glycerol-3-phosphate O-acyltransferase 1 (SCT1, P32784); acyl-CoA:lyso-phospholipid acyltransferase (ALE1, Q08548); Probable 1-acyl-sn-glycerol-3-phosphate acyltransferase (SLC1, P33333); Lipase 4 (TGL4, P36165); Lysophosphatidic acid:oleoyl-CoA acyltransferase 1 (LOA1, Q06508); Lipase 5 (TGL5, Q12043); CDP-diacylglycerol--glycerol-3-phosphate 3-phosphatidyltransferase (PGS1, P25578); Phosphatidate cytidylyltransferase, mitochondrial (TAM41, P53230); Phosphatidylglycerophosphatase GEP4, mitochondrial (GEP4, P38812); Protein UPS1, mitochondrial (UPS1, Q05776); Mitochondrial distribution and morphology protein 34 (MDM34, P53083); Phosphatidate cytidylyltransferase (CDS1, P38221); Mitochondrial distribution and morphology protein 35 (MDM35, O60200); Maintenance of mitochondrial morphology protein 1 (MMM1, P41800); Mitochondrial distribution and morphology protein 10 (MDM10, P18409); Mitochondrial distribution and morphology protein 12 (MDM12, Q92328); Cardiolipin synthase (CMP-forming) (CRD1, Q07560); lipase Cldp1 (CENPK1137D_3078, N1P9W4); transacylase Taz1p (CENPK1137D_1833, N1NWI7)

Metabolites
(2E)-Hexadecenoyl-CoA; 1-MLCL(0:0/16:0/16:0/16:0); 1-palmitoylglycerol 3-phosphate; 2-MLCL(16:0/16:0/16:0/0:0); CDP-DG(10:0/14:1(11Z)); CDP-DG(23:1(11Z)/25:1(11Z)); CL(10:0/14:1(11Z)/23:1(11Z)/25:1(11Z)); Coenzyme A; Cytidine monophosphate; Cytidine triphosphate; Glycerol 3-phosphate; Glycerone phosphate; Hydrogen Ion; NADP; NADPH; PA(10:0/14:1(11Z)); PG(16:0/16:0); PGP(16:0/16:0); Palmityl-CoA; Phosphate; Pyrophosphate; Water

Reactions and transport
1. Hydrogen Ion + Glycerone phosphate + NADPH => NADP + Glycerol 3-phosphate
2. (2E)-Hexadecenoyl-CoA + Glycerol 3-phosphate => Coenzyme A + 1-palmitoylglycerol 3-phosphate; catalyst: Glycerol-3-phosphate O-acyltransferase (GPT2, SCT1)
3. Palmityl-CoA + 1-palmitoylglycerol 3-phosphate => Coenzyme A + PA(10:0/14:1(11Z)); catalyst: oleoyl-CoA: lysophosphatidate acyltransferase (LOA1, ALE1, TGL4, SLC1, TGL5)
4. Transport: PA(10:0/14:1(11Z)) [Endoplasmic Reticulum] => PA(10:0/14:1(11Z)) [Mitochondrial Outer Membrane]; transporter: ERMES COMPLEX (MMM1, MDM12, MDM10, MDM34)
5. Transport: PA(10:0/14:1(11Z)) [Mitochondrial Outer Membrane] => PA(10:0/14:1(11Z)) [Inner Membrane]; transporter: Ups1/Mdm35p heterodimer (UPS1, MDM35)
6. Cytidine triphosphate + Hydrogen Ion + PA(10:0/14:1(11Z)) => CDP-DG(10:0/14:1(11Z)) + Pyrophosphate; catalyst: Phosphatidate cytidylyltransferase (CDS1, TAM41); EC 2.7.7.41
7. CDP-DG(10:0/14:1(11Z)) + Glycerol 3-phosphate => Cytidine monophosphate + PGP(16:0/16:0) + Hydrogen Ion; catalyst: CDP-diacylglycerol--glycerol-3-phosphate 3-phosphatidyltransferase (PGS1); EC 2.7.8.5
8. Water + PGP(16:0/16:0) => PG(16:0/16:0) + Phosphate; catalyst: Phosphatidylglycerophosphatase GEP4, mitochondrial (GEP4); EC 3.1.3.27
9. PG(16:0/16:0) + CDP-DG(23:1(11Z)/25:1(11Z)) => Cytidine monophosphate + CL(10:0/14:1(11Z)/23:1(11Z)/25:1(11Z)) + Hydrogen Ion; catalyst: Cardiolipin synthase (CMP-forming) (CRD1); EC 2.7.8.41
10. CL(10:0/14:1(11Z)/23:1(11Z)/25:1(11Z)) => CL(10:0/14:1(11Z)/23:1(11Z)/25:1(11Z)) (the change is not specified)
11. CL(10:0/14:1(11Z)/23:1(11Z)/25:1(11Z)) => 1-MLCL(0:0/16:0/16:0/16:0); catalyst: lipase Cldp1 (CENPK1137D_3078)
12. 1-MLCL(0:0/16:0/16:0/16:0) => 2-MLCL(16:0/16:0/16:0/0:0)
13. 2-MLCL(16:0/16:0/16:0/0:0) => 2-MLCL(16:0/16:0/16:0/0:0) (the change is not specified)
14. 2-MLCL(16:0/16:0/16:0/0:0) => CL(10:0/14:1(11Z)/23:1(11Z)/25:1(11Z)); catalyst: transacylase Taz1p (CENPK1137D_1833)

References
PMID 8196651, PMID 7961476, PMID 15210723, PMID 7476212, PMID 8789261, PMID 9169874, PMID 11544256, PMID 8196765, PMID 24374639, PMID 7608137, PMID 1332308, PMID 8972579, PMID 8203164